metaCyc (sthiele/pyasp): methylerythritol phosphate pathway I
Organism: an organism or community that the file does not name
5 reactions.
The model file names no subsystems; reactions are grouped by the subsystem or pathway that their identifiers have in BiGG, VMH, KEGG or MetaCyc, so a group may be only a fragment of its pathway.

1. 1-Deoxy-D-xylulose-5-phosphate isomeroreductase (DXPREDISOM-RXN)
   2-C-methyl-D-erythritol-4-phosphate: C5H11O7P + NADP+: C21H25N7O17P3 ⇌ 1-deoxy-D-xylulose 5-phosphate: C5H9O7P + NADPH: C21H26N7O17P3 + H+: H  (CCO-CYTOSOL)

2. 1-Deoxy-D-xylulose-5-phosphate pyruvate-lyase (carboxylating) (DXS-RXN)
   H+: H + pyruvate: C3H3O3 + D-glyceraldehyde-3-phosphate: C3H5O6P ⇌ 1-deoxy-D-xylulose 5-phosphate: C5H9O7P + CO2: CO2  (CCO-CYTOSOL)

3. isopentenyl-diphosphate:NAD(P)+ oxidoreductase (ISPH2-RXN)
   1-hydroxy-2-methyl-2-(E)-butenyl 4-diphosphate: C5H9O8P2 + NAD(P)H: HNAD(P)+ + H+: H ⇌ isopentenyl diphosphate: C5H9O7P2 + NAD(P)+: + H2O: H2O  (CCO-CYTOSOL)

4. dimethyallyl diphosphate:NADP+ oxidoreductase (RXN0-884)
   1-hydroxy-2-methyl-2-(E)-butenyl 4-diphosphate: C5H9O8P2 + NAD(P)H: HNAD(P)+ + H+: H ⇌ dimethylallyl diphosphate: C5H9O7P2 + NAD(P)+: + H2O: H2O  (CCO-CYTOSOL)

5. 2-Phospho-4-(cytidine 5'-diphospho)-2-C-methyl-D-erythritol (RXN0-302)
   2-phospho-4-(cytidine 5'-diphospho)-2-C-methyl-D-erythritol: C14H22N3O17P3 ⇌ 2-C-methyl-D-erythritol-2,4-cyclodiphosphate: C5H10O9P2 + CMP: C9H12N3O8P  (CCO-CYTOSOL)